Protein export - Sinorhizobium meliloti Rm41
KEGG pathway smi03060
Organism: Sinorhizobium meliloti Rm41 (Prokaryotes > Bacteria > Alphaproteobacteria > Sinorhizobium)
Derived from the reference map by orthology, which does not show that the pathway is active here.
Class: Genetic Information Processing > Folding, sorting and degradation

Genes
* secY (BN406_01107): preprotein translocase subunit SecY [K03076]
* secE (BN406_01072): preprotein translocase subunit SecE [K03073]
* secG (BN406_01171): preprotein translocase subunit SecG [K03075]
* secD2 (BN406_00204): bifunctional preprotein translocase subunit SecD/SecF [K12257]
* BN406_01270: protein-export membrane protein SecD [K12257]
* BN406_01269: YAJC protein [K03210]
* BN406_00076: inner membrane protein translocase component YidC [K03217]
* secA (BN406_02485): preprotein translocase subunit SecA [K03070; EC 7.4.2.8]
* secB (BN406_03142): preprotein translocase subunit SecB [K03071]
* ffh (BN406_03041): Signal recognition particle protein [K03106; EC 3.6.5.4]
* ftsY (BN406_03038): Signal recognition particle receptor FtsY [K03110]
* tatA1 (BN406_01260): twin arginine translocase A [K03116]
* tatB (BN406_01261): sec-independent translocase [K03117]
* tatC (BN406_01262): SEC-independent translocase transmembrane protein [K03118]
* lepB (BN406_00806): signal peptidase I transmembrane protein [K03100; EC 3.4.21.89]
* lspA (BN406_00024): lipoprotein signal peptidase [K03101; EC 3.4.23.36]
